Propanoate metabolism in Bacillus anthracis str. Sterne
Subsystem of Path2Models BMID000000140250, a genome-scale metabolic model of Bacillus anthracis str. Sterne. It holds 20 reactions and 26 genes.
The model assigns no subsystems; reactions are grouped by the KEGG pathway of their KEGG reaction, so a group may be only a fragment of its pathway. Arrows are two-way because the pipeline did not curate directions.

reaction | equation | compartment | EC | gene rule | PMID
glycerone-phosphate phosphate-lyase (methylglyoxal-forming) | methylglyoxal + phosphate <=> glycerone phosphate | intracellular | 4.2.3.3 | BAS1443 | -
Acetyl-CoA:carbon-dioxide ligase (ADP-forming) | H(+) + malonyl-CoA(5-) + ADP + phosphate <=> acetyl-CoA(4-) + ATP + bicarbonate | intracellular | 6.4.1.2 | BAS2370 or BAS2371 or BAS4088 or BAS4089 or BAS4494 or BAS4495 | -
Acetyl-CoA:acetyl-CoA C-acetyltransferase | CoA + acetoacetyl-CoA(4-) <=> 2 acetyl-CoA(4-) | intracellular | 2.3.1.16, 2.3.1.9 | BAS3418 or BAS3932 or BAS5193 | -
3-Oxopropanoate:NAD+ oxidoreductase (decarboxylating, CoA-acetylating) | CoA + 3-oxopropanoate + NAD(+) <=> NADH(2-) + CO(2) + acetyl-CoA(4-) | intracellular | 1.2.1.-, 1.2.1.18, 1.2.1.27 | BAS2193 or BAS2334 | -
3-Oxopropanoate:NADP+ oxidoreductase (decarboxylating, CoA-acetylating) | CO(2) + acetyl-CoA(4-) + NADPH <=> CoA + 3-oxopropanoate + NADP(+) | intracellular | 1.2.1.-, 1.2.1.18 | BAS2193 or BAS2334 | -
beta-alanine:2-oxoglutarate aminotransferase | 3-oxopropanoate + L-glutamate <=> beta-alanine zwitterion + 2-oxoglutarate | intracellular | 2.6.1.19, 2.6.1.55 | BAS0310 | -
L-Alanine:3-oxopropanoate aminotransferase | 3-oxopropanoate + L-alanine zwitterion <=> beta-alanine zwitterion + pyruvate | intracellular | 2.6.1.18 | BAS0310 | -
3-oxopropanoate:NADP+ oxidoreductase (CoA-malonylating) | H(+) + malonyl-CoA(5-) + NADPH <=> CoA + 3-oxopropanoate + NADP(+) | intracellular | 1.2.1.-, 1.2.1.18, 1.2.1.75 | BAS2193 or BAS2334 | -
Acetoacetyl-CoA:acetate CoA-transferase | acetoacetate + acetyl-CoA(4-) <=> acetoacetyl-CoA(4-) + acetate | intracellular | 2.8.3.8 | BAS2140 | -
(S)-Methylmalonate semialdehyde:NAD+ oxidoreductase (CoA-propanoylating) | CoA + NAD(+) + (S)-methylmalonate semialdehyde <=> NADH(2-) + CO(2) + propionyl-CoA(4-) | intracellular | 1.2.1.27 | BAS2193 or BAS2334 | -
3-Oxopropanoate:NAD+ oxidoreductase (decarboxylating, CoA-acetylating) | H(+) + NADH(2-) + (R)-methylmalonyl-CoA(5-) <=> CoA + NAD(+) + (S)-methylmalonate semialdehyde | intracellular | 1.2.1.18 | BAS2193 or BAS2334 | -
2-Hydroxybutyrate:NAD+ oxidoreductase | H(+) + NADH(2-) + 2-oxobutanoate <=> 2-hydroxybutyrate + NAD(+) | intracellular | 1.1.1.27 | BAS1784 or BAS4762 or BAS4869 | -
propanoyl-CoA:phosphate propanoyltransferase | CoA + propanoyl phosphate <=> propionyl-CoA(4-) + phosphate | intracellular | 2.3.1.8, 2.3.1.n10 | BAS5238 | -
propanoyl-CoA:formate C-propanoyltransferase | formate + propionyl-CoA(4-) <=> CoA + 2-oxobutanoate | intracellular | 2.3.1.54 | BAS0481 | -
Propionyladenylate:CoA propionyltransferase | H(+) + AMP + propionyl-CoA(4-) <=> CoA + propanoyl-AMP(1-) | intracellular | 6.2.1.1, 6.2.1.17 | BAS2376 or BAS4543 or BAS4560 | -
ATP:propanoate adenylyltransferase | H(+) + ATP + propionate <=> diphosphate(3-) + propanoyl-AMP(1-) | intracellular | 2.8.3.1, 6.2.1.1, 6.2.1.17 | BAS2376 or BAS4543 or BAS4560 | -
2-Hydroxybutane-1,2,3-tricarboxylate hydro-lyase | (2R,3S)-2-methylcitrate <=> (Z)-but-2-ene-1,2,3-tricarboxylate + H2O | intracellular | 4.2.1.79 | BAS2189 | -
ATP:propanoate phosphotransferase | ATP + propionate <=> propanoyl phosphate + ADP | intracellular | 2.7.2.1, 2.7.2.15 | BAS4535 | -
Succinate:CoA ligase (ADP-forming) | ADP + phosphate + succinyl-CoA(5-) <=> CoA + succinate(2-) + ATP | intracellular | 6.2.1.4, 6.2.1.5 | BAS3686 or BAS3687 | -
Succinate:CoA ligase (GDP-forming) | H(+) + CoA + succinate(2-) + GTP <=> GDP(2-) + phosphate + succinyl-CoA(5-) | intracellular | 6.2.1.4 | BAS3686 or BAS3687 | -

Genes: BAS3686, BAS3687, BAS3418, BAS3932, BAS5193, BAS2193, BAS2334, BAS0310, BAS1443, BAS2370, BAS2371, BAS4088, BAS4089, BAS4494, BAS4495, BAS5238, BAS0481, BAS2189, BAS2376, BAS4543, BAS4560, BAS4535, BAS2140, BAS1784, BAS4762, BAS4869